Psychrobacter_sp_S40_bc35_testmultiplegenomes (TheMEMOLab/SalmonMicrobialGenomeAtlas_SMGA): genome-scale metabolic model of an organism or community that the file does not name
File Psychrobacter_sp_S40_bc35_testmultiplegenomes.mat in the GitHub repository TheMEMOLab/SalmonMicrobialGenomeAtlas_SMGA.

The model has 1164 reactions, 1094 metabolites and 878 genes. Metabolites by compartment: cytosol 1005, extracellular space 89.
The model file names no subsystems; reactions are grouped by the subsystem or pathway that their identifiers have in BiGG, VMH, KEGG or MetaCyc, so a group may be only a fragment of its pathway.

Subsystems (reactions, genes):
- Reactions with no subsystem: 297, 240
- Transport: 113, 140
- Exchange/demand reaction: 85, 0
- Purine metabolism: 60, 47
- Pyrimidine metabolism: 37, 26
- Fatty acid biosynthesis: 33, 17
- Glycine, serine and threonine metabolism: 24, 32
- Porphyrin and chlorophyll metabolism: 21, 19
- Arginine and proline metabolism: 21, 25
- Glycolysis / Gluconeogenesis: 19, 26
- Phenylalanine, tyrosine and tryptophan biosynthesis: 19, 22
- Lipopolysaccharide biosynthesis: 18, 14
- Alanine, aspartate and glutamate metabolism: 17, 33
- Nicotinate and nicotinamide metabolism: 15, 21
- Cysteine and methionine metabolism: 15, 23
- Ubiquinone and other terpenoid-quinone biosynthesis: 15, 13
- Histidine metabolism: 14, 19
- Fatty acid elongation: 14, 13
- Pantothenate and CoA biosynthesis: 12, 9
- Fatty Acid Degradation: 12, 25
- Folate biosynthesis: 12, 12
- Lysine biosynthesis: 12, 10
- Pyruvate metabolism: 11, 13
- Citrate cycle (TCA cycle): 11, 16
- Valine, leucine and isoleucine degradation: 11, 16
- Valine, leucine and isoleucine biosynthesis: 11, 10
- Terpenoid backbone biosynthesis: 10, 7
- Riboflavin metabolism: 9, 7
- Propanoate metabolism: 9, 17
- Vitamin B6 metabolism: 8, 8
- Thiamine metabolism: 8, 6
- One carbon pool by folate: 8, 7
- biotin biosynthesis I: 8, 6
- Glyoxylate and dicarboxylate metabolism: 7, 15
- Pentose phosphate pathway: 7, 6
- Peptidoglycan biosynthesis: 7, 7
- Exchange and demand reactions: 6, 0
- Amino sugar and nucleotide sugar metabolism: 6, 7
- Glutathione metabolism: 6, 8
- Phenylalanine metabolism: 6, 15
- Methane metabolism: 6, 6
- Glycerophospholipid metabolism: 6, 5
- Nitrogen metabolism: 5, 10
- Lysine degradation: 5, 5
- Biotin metabolism: 5, 6
- Streptomycin biosynthesis: 5, 2
- molybdenum cofactor biosynthesis: 5, 9
- superpathway of chorismate metabolism: 4, 3
- beta-Alanine metabolism: 4, 7
- D-Glutamine and D-glutamate metabolism: 3, 3
- Synthesis and degradation of ketone bodies: 3, 4
- Glycerolipid metabolism: 3, 8
- Benzoate degradation: 3, 4
- Taurine and hypotaurine metabolism: 2, 5
- Pentose and glucuronate interconversions: 2, 3
- D-Alanine metabolism: 2, 2
- Carbon fixation pathways in prokaryotes: 2, 3
- Sulfur metabolism: 2, 3
- Carbon fixation in photosynthetic organisms: 2, 3
- Inositol phosphate metabolism: 2, 1
- Butanoate metabolism: 2, 9
- Tyrosine metabolism: 2, 3
- Fructose and mannose metabolism: 2, 3
- adenosylcobalamin biosynthesis II (aerobic): 2, 3
- long-chain fatty acid activation: 2, 7
- Lipoic acid metabolism: 2, 1
- glycerol-3-phosphate to cytochrome bo oxidase electron transfer: 2, 1
- Lipid A-core biosynthesis (E. coli K-12): 2, 0
- aerobic respiration I (cytochrome c): 2, 14
- bis(guanylyl molybdenum cofactor) biosynthesis: 2, 1
- (aminomethyl)phosphonate degradation: 1, 1
- iron reduction and absorption: 1, 0
- pyruvate fermentation to acetate and lactate I: 1, 3
- pyruvate fermentation to ethanol II: 1, 1
- superoxide radicals degradation: 1, 2
- Galactose metabolism: 1, 2
- beta-alanine biosynthesis II: 1, 2
- superpathway of (Kdo)2-lipid A biosynthesis: 1, 1
- L-lysine biosynthesis I: 1, 1
- L-valine degradation I: 1, 1
- phenylmercury acetate degradation: 1, 3
- Aminobenzoate degradation: 1, 2
- Biosynthesis of siderophore group nonribosomal peptides: 1, 2
- Selenocompound metabolism: 1, 1
- aminopropanol phosphate biosynthesis II: 1, 1
- Cyanoamino acid metabolism: 1, 1
- Tryptophan metabolism: 1, 0
- rubber biosynthesis: 1, 1
- formaldehyde oxidation II (glutathione-dependent): 1, 1
- Geraniol degradation: 1, 1
- 9-decynoate biosynthesis: 1, 1
- ATP biosynthesis: 1, 10
- L-carnitine degradation I: 1, 1
- superpathway of histidine, purine, and pyrimidine biosynthesis: 1, 1
- sporopollenin precursors biosynthesis: 1, 1
- Biosynthesis of unsaturated fatty acids: 1, 1
- superpathway of methylglyoxal degradation: 1, 1
- superpathway of phospholipid biosynthesis I (bacteria): 1, 1
- thiamine diphosphate biosynthesis I (E. coli): 1, 1
- lipoate biosynthesis and incorporation III (Bacillus): 1, 1
- L-lysine degradation VII: 1, 0
- guanylyl molybdenum cofactor biosynthesis: 1, 1
- cytidylyl molybdenum cofactor biosynthesis: 1, 1
- thiazole biosynthesis II (aerobic bacteria): 1, 1
- biotin biosynthesis II: 1, 2
- pyoverdine I biosynthesis: 1, 1
- arsenic detoxification (yeast): 1, 1
- methylerythritol phosphate pathway I: 1, 1
- methanogenesis from H2 and CO2: 1, 1

Biomass reaction GramNegativeBiomass auto biomass: 40.1102 ATP + 35.5403 H2O + 0.00280616 Thiamine diphosphate + 0.00280616 Riboflavin + 0.00280616 Fe2+ + 0.00280616 Iron (Fe3+) + 0.00280616 Nicotinamide adenine dinucleotide + 0.00280616 Nicotinamide adenine dinucleotide phosphate + 0.219088 L-Glutamate + 0.219088 L-Glutamine + 0.00280616 Reduced glutathione + 0.00280616 Coenzyme A + 0.0908319 UTP + 0.00280616 FMN + 0.00280616 Flavin adenine dinucleotide oxidized + 0.00280616 Pyridoxal 5'-phosphate + 0.127801 L-Methionine + 0.00280616 S-Adenosyl-L-methionine + 0.179456 L-Serine + 0.427934 L-Alanine + 0.00280616 Protoheme + 0.135407 GTP + 0.200831 L-Aspartate + 0.00280616 UDP-N-acetyl-D-glucosamine + 0.285438 L-Lysine + 0.200831 L-Asparagine + 0.50987 Glycine + 0.0841036 CTP + 0.00280616 Sulfate + 0.00280616 Putrescine + 0.184355 L-Proline + 0.0472019 L-Tryptophan + 0.154519 L-Phenylalanine + 0.120677 L-Tyrosine + 0.0761465 L-Cysteine + 0.00280616 5,6,7,8-Tetrahydrofolate + 0.00280616 10-Formyltetrahydrofolate + 0.00280616 5-Methyltetrahydrofolate + 0.211073 L-Threonine + 0.00280616 Biotin + 0.246697 L-Arginine + 0.375389 L-Leucine + 0.0184252 DATP + 0.0792636 L-Histidine + 0.352233 L-Valine + 0.00280616 Adenosylcobalamin + 0.0136186 DGTP + 0.0184252 DTTP + 0.241799 L-Isoleucine + 0.0136186 DCTP + 0.00280616 Siroheme + 0.0250106 Undecaprenyl diphosphate + 0.00280616 Zinc + 0.00280616 Spermidine + 0.00280616 Potassium + 0.00280616 ACP + 0.00280616 Calcium + 0.00280616 Copper + 0.00280616 Magnesium + 0.00280616 Manganese + 0.00280616 Chloride + 0.00280616 Co2+ + 0.00280616 Menaquinone 8 + 0.00280616 Ubiquinone-8 + 0.00280616 2-Demethylmenaquinone 8 + 0.0250106 Core oligosaccharide lipid A + 0.0311453 Phosphatidylglycerol (dioctadecanoyl, n-C18:0) + 0.0311453 Phosphatidylethanolamine (dioctadecanoyl, n-C18:0) + 0.0250106 PGP + 0.0311453 Cardiolipin (tetraoctadecanoyl, n-C18:0) + proteinsynth + dnarep + rnatrans => 40 H+ + 40 ADP + 39.9972 Phosphate + Biomass: total + 0.484606 Diphosphate + 0.00280616 5,6-Dimethylbenzimidazole + 0.00280616 Cobinamide + 0.00280616 Apoprotein + 0.0250106 PGPm1